# Cyanoamino acid metabolism - Cobetia sp. 4B
KEGG pathway cobb00460
Organism: Cobetia sp. 4B (Prokaryotes > Bacteria > other Gammaproteobacteria > Cobetia)
The steps and any description are KEGG's general ones. This genome's genes are matched to them by orthology.
Class: Metabolism > Metabolism of other amino acids

## Reactions
  L-Asparagine => L-Aspartate. L-Asparagine + H2O <=> L-Aspartate + Ammonia (R00485, EC 3.5.1.1). Catalysed by L-asparaginase: H2O77_04680, H2O77_08335.
  3-Cyano-L-alanine => gamma-Glutamyl-beta-cyanoalanine. 3-Cyano-L-alanine + L-Glutamate <=> gamma-Glutamyl-beta-cyanoalanine + H2O (R03970, EC 2.3.2.2). Catalysed by gamma-glutamyltranspeptidase / glutathione hydrolase: ggt (H2O77_03055).
  3-Aminopropiononitrile => gamma-Glutamyl-beta-aminopropiononitrile. 3-Aminopropiononitrile + L-Glutamate <=> gamma-Glutamyl-beta-aminopropiononitrile + H2O (R03971, EC 2.3.2.2). Catalysed by gamma-glutamyltranspeptidase / glutathione hydrolase: ggt.
  Glycine <=> L-Serine. 5,10-Methylenetetrahydrofolate + Glycine + H2O <=> Tetrahydrofolate + L-Serine (R00945, EC 2.1.2.1). Catalysed by glycine hydroxymethyltransferase: H2O77_02220, H2O77_13315.
